importModel (LabFisUFV/lista-GEM): Pyruvate metabolism
Organism: Yarrowia lipolytica CLIB122
50 reactions and 47 genes.

1. (S)-lactate:ferricytochrome-c 2-oxidoreductase (y000004), EC 1.1.2.3
   (S)-lactate [cytoplasm] + 2 ferricytochrome c [mitochondrion] => 2 ferrocytochrome c [mitochondrion] + pyruvate [cytoplasm]
   Genes: YALI0E21307g and YALI0D09273g
   Note: Reaction included due to orthology and bidirectional BLAST with S. cerevisiae gene, added by getModelFromHomology, manual curated grRules

2. pyruvate carboxylase (y000958), EC 6.4.1.1
   ATP + bicarbonate + pyruvate => ADP + H+ + oxaloacetate + phosphate  (cytoplasm)
   Genes: YALI0C24101g or YALI0E07271g
   Note: Reaction included due to bidirectional BLAST with S. cerevisiae gene, added by getModelFromHomology

3. malate dehydrogenase, cytoplasmic (y000714), EC 1.1.1.37
   (S)-malate + NAD <=> H+ + NADH + oxaloacetate  (cytoplasm)
   Genes: YALI0E14190g
   Note: Reaction included due to bidirectional BLAST with S. cerevisiae gene, added by getModelFromHomology

4. phosphoenolpyruvate carboxykinase (y000884), EC 4.1.1.49
   ATP + oxaloacetate => ADP + carbon dioxide + phosphoenolpyruvate  (cytoplasm)
   Genes: YALI0C16995g
   Note: Reaction included due to orthology and bidirectional BLAST with S. cerevisiae gene, added by getModelFromHomology

5. pyruvate kinase (y000962), EC 2.7.1.40
   ADP + H+ + phosphoenolpyruvate => ATP + pyruvate  (cytoplasm)
   Genes: YALI0F09185g
   Note: Reaction included due to orthology and bidirectional BLAST with S. cerevisiae gene, added by getModelFromHomology

6. acetyl-CoA synthetase nuclear (y000114), EC 6.2.1.1
   ATP + coenzyme A + acetate => acetyl-CoA + AMP + diphosphate  (nucleus)
   Genes: YALI0F05962g
   Note: Reaction included due to bidirectional BLAST with S. cerevisiae gene, added by getModelFromHomology

7. homocitrate synthase (y000543), EC 2.3.3.14
   2-oxoglutarate + acetyl-CoA + H2O => coenzyme A + H+ + homocitrate  (nucleus)
   Genes: YALI0F31075g
   Note: Reaction included due to orthology and bidirectional BLAST with S. cerevisiae gene, added by getModelFromHomology

8. aldehyde dehydrogenase (acetylaldehyde, NAD) (y000174), EC 1.2.1.5
   acetaldehyde + H2O + NAD => acetate + 2 H+ + NADH  (mitochondrion)
   Genes: YALI0C03025g or YALI0D07942g or YALI0E00264g or YALI0F04444g
   Note: Reaction included due to orthology with S. cerevisiae gene, added by getModelFromHomology

9. acetyl-CoA synthetase (y000113), EC 6.2.1.1
   acetate + ATP + coenzyme A => acetyl-CoA + AMP + diphosphate  (mitochondrion)
   Genes: YALI0F05962g
   Note: Reaction included due to bidirectional BLAST with S. cerevisiae gene, added by getModelFromHomology

10. 2-isopropylmalate synthase (y000025), EC 2.3.3.13
   3-methyl-2-oxobutanoate + acetyl-CoA + H2O => coenzyme A + H+ + 2-isopropylmalate  (mitochondrion)
   Genes: YALI0B07447g
   Note: Reaction included due to bidirectional BLAST with S. cerevisiae gene, added by getModelFromHomology

11. acetyl-CoA C-acetyltransferase (y000104), EC 2.3.1.9
   2 acetyl-CoA => acetoacetyl-CoA + coenzyme A  (mitochondrion)
   Genes: YALI0B08536g or YALI0E11099g

12. acetyl-Coa carboxylase (y000108), EC 6.3.4.14, 6.4.1.2
   acetyl-CoA + ATP + bicarbonate => ADP + H+ + phosphate + malonyl-CoA  (mitochondrion)
   Genes: YALI0C11407g
   Note: Reaction included due to bidirectional BLAST with S. cerevisiae gene, added by getModelFromHomology

13. acetyl-CoA hydrolase (y000111), EC 3.1.2.1
   acetyl-CoA + H2O => acetate + coenzyme A + H+  (mitochondrion)
   Genes: YALI0E30965g
   Note: Reaction included due to orthology and bidirectional BLAST with S. cerevisiae gene, added by getModelFromHomology

14. succinyl-CoA:acetate CoA transferase (y004039), EC 3.1.2.1
   acetate + succinyl-CoA <=> acetyl-CoA + succinate  (mitochondrion)
   Genes: YALI0E30965g
   Note: Reaction included due to orthology and bidirectional BLAST with S. cerevisiae gene, added by getModelFromHomology

15. homocitrate synthase (y001838), EC 2.3.3.14
   2-oxoglutarate + acetyl-CoA + H2O => coenzyme A + H+ + homocitrate  (mitochondrion)
   Genes: YALI0F31075g
   Note: Reaction included due to orthology and bidirectional BLAST with S. cerevisiae gene, added by getModelFromHomology

16. aldehyde dehydrogenase (acetylaldehyde, NADP) (y000175), EC 1.2.1.5
   acetaldehyde + H2O + NADP(+) => acetate + 2 H+ + NADPH  (mitochondrion)
   Genes: YALI0C03025g or YALI0D07942g or YALI0E00264g or YALI0F04444g
   Note: Reaction included due to orthology with S. cerevisiae gene, added by getModelFromHomology

17. aldehyde dehydrogenase (indole-3-acetaldehyde, NAD) (y000176), EC 1.2.1.5
   H2O + indol-3-ylacetaldehyde + NAD => 2 H+ + indole-3-acetate + NADH  (mitochondrion)
   Genes: YALI0C03025g or YALI0D07942g or YALI0E00264g or YALI0F04444g
   Note: Reaction included due to orthology with S. cerevisiae gene, added by getModelFromHomology

18. aldehyde dehydrogenase (indole-3-acetaldehyde, NADP) (y000178), EC 1.2.1.5
   H2O + indol-3-ylacetaldehyde + NADP(+) => 2 H+ + indole-3-acetate + NADPH  (mitochondrion)
   Genes: YALI0C03025g or YALI0D07942g or YALI0E00264g or YALI0F04444g
   Note: Reaction included due to orthology with S. cerevisiae gene, added by getModelFromHomology

19. Aminobutyraldehyde dehydrogenase (y000201), EC 1.2.1.5
   4-aminobutanal + H2O + NAD => gamma-aminobutyrate + 2 H+ + NADH  (mitochondrion)
   Genes: YALI0C03025g or YALI0D07942g or YALI0E00264g or YALI0F04444g

20. fumarase (y000451), EC 4.2.1.2
   fumarate + H2O <=> (S)-malate  (mitochondrion)
   Genes: YALI0C06776g
   Note: Reaction included due to orthology and bidirectional BLAST with S. cerevisiae gene, added by getModelFromHomology

21. malate dehydrogenase (y000713), EC 1.1.1.37
   (S)-malate + NAD <=> H+ + NADH + oxaloacetate  (mitochondrion)
   Genes: YALI0D16753g or YALI0E14190g

22. malic enzyme (NAD) (y000718), EC 1.1.1.38
   (S)-malate + NAD => carbon dioxide + NADH + pyruvate  (mitochondrion)
   Genes: YALI0E18634g
   Note: Reaction included due to orthology and bidirectional BLAST with S. cerevisiae gene, added by getModelFromHomology

23. pyruvate dehydrogenase (y000961), EC 1.2.4.1, 1.8.1.4, 2.3.1.12
   coenzyme A + NAD + pyruvate => acetyl-CoA + carbon dioxide + NADH  (mitochondrion)
   Genes: YALI0E27005g and YALI0F20702g and YALI0D20768g and YALI0B09845g and YALI0D23683g
   Note: Reaction included due to orthology and bidirectional BLAST with S. cerevisiae gene, added by getModelFromHomology, manual curated grRules

24. malic enzyme (NADP) (y000719), EC 1.1.1.38
   (S)-malate + NADP(+) => carbon dioxide + NADPH + pyruvate  (mitochondrion)
   Genes: YALI0E18634g
   Note: Reaction included due to orthology and bidirectional BLAST with S. cerevisiae gene, added by getModelFromHomology

25. fumarase, cytoplasmic (y000452), EC 4.2.1.2
   fumarate + H2O <=> (S)-malate  (cytoplasm)
   Genes: YALI0C06776g
   Note: Reaction included due to orthology and bidirectional BLAST with S. cerevisiae gene, added by getModelFromHomology

26. glycine cleavage system (y000501), EC 1.4.4.2, 1.8.1.4, 2.1.2.10
   L-glycine + NAD + THF => 5,10-methylenetetrahydrofolate + ammonium + carbon dioxide + NADH  (mitochondrion)
   Genes: YALI0E00242g and YALI0F02849g and YALI0D20768g and YALI0A09856g
   Note: Reaction included due to orthology and bidirectional BLAST with S. cerevisiae gene, added by getModelFromHomology, manual curated grRules

27. hydroxyacylglutathione hydrolase (y000554), EC 3.1.2.6
   (R)-S-lactoylglutathione + H2O => (R)-lactate + glutathione + H+  (mitochondrion)
   Genes: YALI0D06974g
   Note: Reaction included due to orthology and bidirectional BLAST with S. cerevisiae gene, added by getModelFromHomology

28. (R)-lactate:ferricytochrome-c 2-oxidoreductase (y000002), EC 1.1.2.4, 1.1.99.-
   (R)-lactate + 2 ferricytochrome c => 2 ferrocytochrome c + pyruvate  (mitochondrion)
   Genes: (YALI0C06446g and YALI0D09273g) or (YALI0E03212g and YALI0D09273g)
   Note: Reaction included due to orthology and bidirectional BLAST with S. cerevisiae gene, added by getModelFromHomology, manual curated grRules

29. L-lactaldehyde:NADP+ 1-oxidoreductase (y000688), EC 1.1.1.-, 1.1.1.21, 1.1.1.265, 1.1.1.283
   H+ + methylglyoxal + NADPH => (S)-lactaldehyde + NADP(+)  (cytoplasm)
   Genes: YALI0B08052g or YALI0C20251g or YALI0D07062g or YALI0D07634g or YALI0D08778g or YALI0D11616g or YALI0D12386g or YALI0F09097g or YALI0F24937g

30. aldehyde dehydrogenase (acetaldehyde, NADP) (y000173), EC 1.2.1.4
   acetaldehyde + H2O + NADP(+) => acetate + 2 H+ + NADPH  (cytoplasm)
   Genes: YALI0C03025g or YALI0D07942g or YALI0E00264g or YALI0F04444g
   Note: Reaction included due to orthology with S. cerevisiae gene, added by getModelFromHomology

31. acetyl-CoA synthetase (y000112), EC 6.2.1.1
   acetate + ATP + coenzyme A => acetyl-CoA + AMP + diphosphate  (cytoplasm)
   Genes: YALI0F05962g
   Note: Reaction included due to bidirectional BLAST with S. cerevisiae gene, added by getModelFromHomology

32. 2-isopropylmalate synthase (y000024), EC 2.3.3.13
   3-methyl-2-oxobutanoate + acetyl-CoA + H2O => 2-isopropylmalate + coenzyme A + H+  (cytoplasm)
   Genes: YALI0B07447g
   Note: Reaction included due to bidirectional BLAST with S. cerevisiae gene, added by getModelFromHomology

33. acetyl-CoA C-acetyltransferase (y000103), EC 2.3.1.9
   2 acetyl-CoA => acetoacetyl-CoA + coenzyme A  (cytoplasm)
   Genes: YALI0B08536g or YALI0E11099g

34. acetyl-CoA carboxylase, reaction (y000109), EC 6.3.4.14
   acetyl-CoA + ATP + bicarbonate => ADP + H+ + malonyl-CoA + phosphate  (cytoplasm)
   Genes: YALI0E30591g and YALI0C11407g
   Note: Reaction included due to orthology and bidirectional BLAST with S. cerevisiae gene, added by getModelFromHomology

35. malate synthase (y000716), EC 2.3.3.9
   acetyl-CoA + glyoxylate + H2O => (S)-malate + coenzyme A + H+  (cytoplasm)
   Genes: YALI0D19140g or YALI0E15708g

36. aldehyde dehydrogenase (indole-3-acetaldehyde, NADP) (y000177), EC 1.2.1.4
   H2O + indol-3-ylacetaldehyde + NADP(+) => 2 H+ + indole-3-acetate + NADPH  (cytoplasm)
   Genes: YALI0C03025g or YALI0D07942g or YALI0E00264g or YALI0F04444g
   Note: Reaction included due to orthology with S. cerevisiae gene, added by getModelFromHomology

37. malate synthase (y000717), EC 2.3.3.9
   acetyl-CoA + glyoxylate + H2O => (S)-malate + coenzyme A + H+  (peroxisome)
   Genes: YALI0D19140g or YALI0E15708g

38. malate dehydrogenase, peroxisomal (y000715), EC 1.1.1.37
   (S)-malate + NAD <=> H+ + NADH + oxaloacetate  (peroxisome)
   Genes: YALI0D16753g or YALI0E14190g
   Note: Reaction included due to bidirectional BLAST with S. cerevisiae gene, added by getModelFromHomology

39. tetrahydrofolate aminomethyltransferase (y001030), EC 1.4.4.2, 1.8.1.4, 2.1.2.10
   5,10-methenyl-THF + H2O => 5-formyltetrahydrofolic acid + H+  (mitochondrion)
   Genes: YALI0E00242g and YALI0F02849g and YALI0D20768g and YALI0A09856g
   Note: Reaction included due to orthology and bidirectional BLAST with S. cerevisiae gene, added by getModelFromHomology, manual curated grRules

40. (R)-lactate:ferricytochrome-c 2-oxidoreductase (y000001), EC 1.1.2.4, 1.1.99.-
   (R)-lactate [cytoplasm] + 2 ferricytochrome c [mitochondrion] => 2 ferrocytochrome c [mitochondrion] + pyruvate [cytoplasm]
   Genes: (YALI0C06446g and YALI0D09273g) or (YALI0E03212g and YALI0D09273g)
   Note: Reaction included due to orthology and bidirectional BLAST with S. cerevisiae gene, added by getModelFromHomology, manual curated grRules

41. glycine-cleavage complex (lipoamide) (y000504), EC 1.4.4.2, 1.8.1.4, 2.1.2.10
   H+ + L-glycine + lipoamide => carbon dioxide + S(8)-aminomethyldihydrolipoamide  (mitochondrion)
   Genes: YALI0E00242g and YALI0F02849g and YALI0D20768g and YALI0A09856g
   Note: Reaction included due to orthology and bidirectional BLAST with S. cerevisiae gene, added by getModelFromHomology, manual curated grRules

42. glycine-cleavage system (lipoamide) (y000509), EC 1.4.4.2, 1.8.1.4, 2.1.2.10
   S(8)-aminomethyldihydrolipoamide + THF => 5,10-methylenetetrahydrofolate + ammonium + dihydrolipoamide  (mitochondrion)
   Genes: YALI0E00242g and YALI0F02849g and YALI0D20768g and YALI0A09856g
   Note: Reaction included due to orthology and bidirectional BLAST with S. cerevisiae gene, added by getModelFromHomology, manual curated grRules

43. glycine-cleavage complex (lipoamide) (y000505), EC 1.2.4.2, 1.4.4.2, 1.8.1.4, 2.1.2.10, 2.3.1.61
   dihydrolipoamide + NAD => H+ + lipoamide + NADH  (mitochondrion)
   Genes: YALI0E00242g and YALI0F02849g and YALI0D20768g and YALI0A09856g
   Note: Reaction included due to orthology and bidirectional BLAST with S. cerevisiae gene, added by getModelFromHomology, manual curated grRules

44. oxoglutarate dehydrogenase (lipoamide) (y000832), EC 1.2.4.2, 1.8.1.4, 2.3.1.61
   2-oxoglutarate + H+ + lipoamide => carbon dioxide + S(8)-succinyldihydrolipoamide  (mitochondrion)
   Genes: YALI0E16929g and YALI0D20768g and YALI0E33517g
   Note: Reaction included due to bidirectional BLAST with S. cerevisiae gene, added by getModelFromHomology

45. oxoglutarate dehydrogenase (dihydrolipoamide S-succinyltransferase) (y000831), EC 1.2.4.2, 1.8.1.4, 2.3.1.61
   coenzyme A + S(8)-succinyldihydrolipoamide => dihydrolipoamide + succinyl-CoA  (mitochondrion)
   Genes: YALI0E16929g and YALI0D20768g and YALI0E33517g
   Note: Reaction included due to bidirectional BLAST with S. cerevisiae gene, added by getModelFromHomology

46. glycine-cleavage complex (lipoylprotein) (y000506), EC 1.4.4.2, 1.8.1.4, 2.1.2.10
   H+ + L-glycine + lipoylprotein => carbon dioxide + S(8)-aminomethyldihydrolipoylprotein  (mitochondrion)
   Genes: YALI0E00242g and YALI0F02849g and YALI0D20768g and YALI0A09856g
   Note: Reaction included due to orthology and bidirectional BLAST with S. cerevisiae gene, added by getModelFromHomology, manual curated grRules

47. glycine-cleavage complex (lipoylprotein) (y000507), EC 1.4.4.2, 1.8.1.4, 2.1.2.10
   S(8)-aminomethyldihydrolipoylprotein + THF => 5,10-methylenetetrahydrofolate + ammonium + dihydrolipoylprotein  (mitochondrion)
   Genes: YALI0E00242g and YALI0F02849g and YALI0D20768g and YALI0A09856g
   Note: Reaction included due to orthology and bidirectional BLAST with S. cerevisiae gene, added by getModelFromHomology, manual curated grRules

48. glycine-cleavage complex (lipoylprotein) (y000508), EC 1.4.4.2, 1.8.1.4, 2.1.2.10
   dihydrolipoylprotein + NAD => H+ + lipoylprotein + NADH  (mitochondrion)
   Genes: YALI0E00242g and YALI0F02849g and YALI0D20768g and YALI0A09856g
   Note: Reaction included due to orthology and bidirectional BLAST with S. cerevisiae gene, added by getModelFromHomology, manual curated grRules

49. hydroxyacylglutathione hydrolase (y000553), EC 3.1.2.6
   (R)-S-lactoylglutathione + H2O => (R)-lactate + glutathione + H+  (cytoplasm)
   Genes: YALI0D06974g
   Note: Reaction included due to orthology and bidirectional BLAST with S. cerevisiae gene, added by getModelFromHomology

50. lactoylglutathione lyase (y000697), EC 4.4.1.5
   glutathione + methylglyoxal => (R)-S-lactoylglutathione  (cytoplasm)
   Genes: YALI0E24057g
   Note: Reaction included due to orthology and bidirectional BLAST with S. cerevisiae gene, added by getModelFromHomology

Genes: YALI0C06446g, YALI0D09273g, YALI0E03212g, YALI0E21307g, YALI0B07447g, YALI0B08536g, YALI0E11099g, YALI0C11407g, YALI0E30591g, YALI0E30965g, YALI0F05962g, YALI0C03025g, YALI0D07942g, YALI0E00264g, YALI0F04444g, YALI0C06776g, YALI0E00242g, YALI0F02849g, YALI0D20768g, YALI0A09856g, YALI0F31075g, YALI0D06974g, YALI0B08052g, YALI0C20251g, YALI0D07062g, YALI0D07634g, YALI0D08778g, YALI0D11616g, YALI0D12386g, YALI0F09097g, YALI0F24937g, YALI0E24057g, YALI0D16753g, YALI0E14190g, YALI0D19140g, YALI0E15708g, YALI0E18634g, YALI0E16929g, YALI0E33517g, YALI0C16995g, YALI0C24101g, YALI0E07271g, YALI0E27005g, YALI0F20702g, YALI0B09845g, YALI0D23683g, YALI0F09185g